One subsystem of P3_C2 (Mvgnu/glyclact), a genome-scale metabolic model of an organism or community that the file does not name: 5 reactions and 2 genes.
The model file names no subsystems; reactions are grouped by the subsystem or pathway that their identifiers have in BiGG, VMH, KEGG or MetaCyc, so a group may be only a fragment of its pathway.

1. Homogentisateoxygen 1 2 oxidoreductase  decyclizing, EC 1.13.11.5
   Homogentisate + O2 → 4 Maleylacetoacetate + H+  (cytosol)
   Rhea 15449, 15450; KEGG R02519; MetaNetX MNXR100628

2. Maleylacetoacetate isomerase, EC 5.2.1.2
   4 Maleylacetoacetate → 4 Fumarylacetoacetate  (cytosol)
   Rhea 14817, 14818; KEGG R03181; MetaNetX MNXR101325

3. Fumarylacetoacetase, EC 3.7.1.2
   4 Fumarylacetoacetate + H2O → Acetoacetate + Fumarate + H+  (cytosol)
   Rhea 10244, 10245; KEGG R01364; MetaNetX MNXR99706

4. 2-hydroxyhepta-2,4-diene-1,7-dioate isomerase
   2-Hydroxyhepta-2-4-dienedioate ⇌ 2-Oxohept-3-ene-1,7-dioate  (cytosol)
   Genes: JDLLKACB_01713
   MetaNetX MNXR143163

5. 2-oxo-hept-3-ene-1,7-dioate hydratase, EC 4.2.1.-
   2-Oxohept-3-ene-1,7-dioate + H2O → 2,4-Dihydroxyhept-2-enedioate  (cytosol)
   Genes: JDLLKACB_02520
   KEGG R04132; MetaNetX MNXR143260

Genes: JDLLKACB_01713, JDLLKACB_02520

Subsystem: Tyrosine metabolism